Model Exported from COBRA Toolbox (FLAGlab/MetaPeNTACore), a genome-scale metabolic model of an organism or community that the file does not name: subsystems with one or two reactions (part 3 of 3)
The model file names no subsystems; reactions are grouped by the subsystem or pathway that their identifiers have in BiGG, VMH, KEGG or MetaCyc, so a group may be only a fragment of its pathway.

L-cysteine biosynthesis IX (Trichomonas vaginalis)
- NAD+ + 3-phospho-D-glycerate ⇌ H+ + NADH + 3-phosphooxypyruvate in the cytosol. 3-Phospho-D-glycerate:NAD+ 2-oxidoreductase (EC 1.1.1.95), encoded by G_PHVUL.008G256300 or G_PHVUL.007G040600.
- L-glutamate + 3-phosphooxypyruvate → 2-oxoglutarate + O-phospho-L-serine in the cytosol. 3-Phosphoserine:2-oxoglutarate aminotransferase (EC 2.6.1.52), encoded by G_PHVUL.003G269100 or G_PHVUL.002G115000.

sucrose degradation II (sucrose synthase)
- beta-D-fructofuranose + UDP-alpha-D-glucose ⇌ H+ + sucrose + UDP in the cytosol. Sucrose synthase (EC 2.4.1.13), no gene assigned.
- a nucleoside diphosphate-glucose + D-fructofuranose ⇌ H+ + a nucleoside diphosphate + sucrose in the cytosol. NDP-glucose:D-fructose 2-alpha-D-glucosyltransferase (EC 2.4.1.13), encoded by G_PHVUL.003G127500 or G_PHVUL.009G223800 or G_PHVUL.009G250800 or G_PHVUL.008G241300 or G_PHVUL.004G142800 or G_PHVUL.001G209600 or G_PHVUL.006G087300.

Sphingolipid metabolism
- H2O + a beta-D-glucosyl-N-acylsphingosine → D-glucopyranose + a sphingosine ceramide in the cytosol. D-Glucosyl-N-acylsphingosine glucohydrolase (EC 3.2.1.45), encoded by G_PHVUL.003G075400 or G_PHVUL.007G134300.

glycerol degradation I
- ATP + glycerol → H+ + ADP + sn-glycerol 3-phosphate in the cytosol. ATP:glycerol 3-phosphotransferase (EC 2.7.1.30), encoded by G_PHVUL.010G157400.

pyridine nucleotide cycling (plants)
- H2O + NAD+ → 2 H+ + AMP + beta-nicotinamide D-ribonucleotide in the cytosol. NAD+ phosphohydrolase (EC 3.6.1.22), encoded by G_PHVUL.003G019800 or G_PHVUL.003G223562 or G_PHVUL.003G162700 or G_PHVUL.003G024900 or G_PHVUL.003G057301 or G_PHVUL.003G086900 or G_PHVUL.009G197200 or G_PHVUL.011G206450 or G_PHVUL.008G237200 or G_PHVUL.008G288700 or G_PHVUL.004G085676 or G_PHVUL.004G148500 or G_PHVUL.001G229700 or G_PHVUL.006G178500 or G_PHVUL.006G178600 or G_PHVUL.006G139300 or G_PHVUL.006G057600 or G_PHVUL.002G055900 or G_PHVUL.002G331500 or G_PHVUL.002G320500.

L-lysine degradation V
- an oxidized electron carrier + (R)-2-hydroxyglutarate → 2-oxoglutarate + a reduced two electron carrier in the cytosol. RXN-14932 (EC 1.1.99.39), encoded by G_PHVUL.005G099900 or G_PHVUL.002G112400.
- 2 H2O + NAD+ + 1-piperideine 6-carboxylate ⇌ H+ + NADH + L-2-aminoadipate in the cytosol. RXN-8162, no gene assigned.

L-asparagine degradation I
- H2O + L-asparagine → ammonium + L-aspartate in the cytosol. L-Asparagine amidohydrolase (EC 3.5.1.1, 3.5.1.38), encoded by G_PHVUL.009G067800 or G_PHVUL.011G160800 or G_PHVUL.001G025000 or G_PHVUL.011G096700.

myo-inositol biosynthesis
- D-glucopyranose 6-phosphate → 1D-myo-inositol 3-monophosphate in the cytosol. 1D-myo-inositol-3-phosphate lyase (isomerizing) (EC 5.5.1.4), encoded by G_PHVUL.001G251000 or G_PHVUL.002G261700.
- H2O + 1D-myo-inositol 3-monophosphate → phosphate + myo-inositol in the cytosol. 1D-myo-Inositol 3-phosphate phosphahydrolase (EC 3.1.3.25), no gene assigned.

glycogen degradation I
- D-glucopyranose + maltotetraose ⇌ maltotriose + maltose in the cytosol. Amylomaltase (maltotriose) (EC 2.4.1.25), encoded by G_PHVUL.009G139500 or G_PHVUL.001G117700.

anaerobic aromatic compound degradation (Thauera aromatica)
- ATP + CoA + benzoate → AMP + diphosphate + benzoyl-CoA in the cytosol. Benzoate:CoA ligase (AMP-forming) (EC 6.2.1.25), no gene assigned.

S-methyl-5-thio-alpha-D-ribose 1-phosphate degradation I
- 4-(methylsulfanyl)-2-oxobutanoate + L-glutamine ⇌ L-methionine + 2-oxoglutaramate in the cytosol. RXN-15650 (EC 2.6.1.-), encoded by G_PHVUL.009G122900 or G_PHVUL.009G122800 or G_PHVUL.007G216600.

superpathway of L-serine and glycine biosynthesis I
- H2O + O-phospho-L-serine → phosphate + L-serine in the cytosol. L-O-Phosphoserine phosphohydrolase (EC 3.1.3.3), no gene assigned.

Pyruvate metabolism
- NAD+ + (S)-malate → pyruvate + NADH + CO2 in the cytosol. (S)-Malate:NADP+ oxidoreductase(oxaloacetate-decarboxylating) (EC 1.1.1.39), encoded by G_PHVUL.010G094700 or G_PHVUL.010G041000 or G_PHVUL.008G068700 or G_PHVUL.007G233000.
- NAD+ + (S)-malate → pyruvate + NADH + CO2 in the cytosol. 1.1.1.39-RXN (EC 1.1.1.38), encoded by G_PHVUL.008G068700 or G_PHVUL.010G041000 or G_PHVUL.010G094700.

dimorphecolate biosynthesis
- a glycerolipid + oleoyl-CoA → CoA + a [glycerolipid]-oleate in the cytosol. RXN-9670 (EC 2.3.1.23), no gene assigned.

assimilatory sulfate reduction II
- 8 H+ + sulfite + 6 a reduced ferredoxin [iron-sulfur] cluster → 3 H2O + 6 an oxidized ferredoxin [iron-sulfur] cluster + hydrogen sulfide in the cytosol. SULFITE-REDUCTASE-FERREDOXIN-RXN (EC 1.8.7.1), encoded by G_PHVUL.011G021800.

L-arginine degradation I (arginase pathway)
- H2O + NAD+ + L-glutamate-5-semialdehyde → 2 H+ + L-glutamate + NADH in the cytosol. L-Glutamate 5-semialdehyde:NAD+ oxidoreductase (EC 1.2.1.88), encoded by G_PHVUL.010G015400 or G_PHVUL.003G192100 or G_PHVUL.008G230300 or G_PHVUL.008G115100 or G_PHVUL.001G236900.

pyrimidine ribonucleosides salvage II
- H+ + H2O + cytidine → ammonium + uridine in the cytosol. Cytidine aminohydrolase (EC 3.5.4.5), encoded by G_PHVUL.004G170900 or G_PHVUL.002G304000.

vernolate biosynthesis III
- H2O + linoleoyl-CoA → H+ + CoA + linoleate in the cytosol. Linoleoyl-CoA hydrolase (EC 3.1.2.-), encoded by G_PHVUL.008G050200 or G_PHVUL.008G065700 or G_PHVUL.008G073300 or G_PHVUL.008G263600 or G_PHVUL.009G160000 or G_PHVUL.003G058900 or G_PHVUL.010G148100 or G_PHVUL.010G093700 or G_PHVUL.010G098200.

hypotaurine degradation
- H2O + NAD+ + acetaldehyde → 2 H+ + NADH + acetate in the cytosol. Acetaldehyde:NAD+ oxidoreductase (EC 1.2.1.3), encoded by G_PHVUL.L009143 or G_PHVUL.002G275200 or G_PHVUL.001G072600 or G_PHVUL.004G018000 or G_PHVUL.011G059400 or G_PHVUL.009G226700 or G_PHVUL.009G126400 or G_PHVUL.003G258500 or G_PHVUL.003G113500 or G_PHVUL.003G199100 or G_PHVUL.003G052500 or G_PHVUL.002G314000 or G_PHVUL.002G072100 or G_PHVUL.002G314100 or G_PHVUL.004G162300 or G_PHVUL.004G162200.

D-galactose degradation IV
- NADP+ + galactitol ⇌ H+ + NADPH + Galactose in the cytosol. D-Galactose:NADP+ 1-oxidoreductase (EC 1.1.1.21), encoded by G_PHVUL.010G016600 or G_PHVUL.010G016900 or G_PHVUL.010G017000 or G_PHVUL.010G017400 or G_PHVUL.010G016700 or G_PHVUL.010G017200 or G_PHVUL.010G017300 or G_PHVUL.010G016800 or G_PHVUL.010G017100 or G_PHVUL.011G007600 or G_PHVUL.008G091300.

superpathway of L-cysteine biosynthesis (fungi)
- H2O + L-cystathionine → ammonium + L-cysteine + 2-oxobutanoate in the cytosol. CYSTAGLY-RXN (EC 4.4.1.1), encoded by G_PHVUL.007G204900 or G_PHVUL.007G209500 or G_PHVUL.001G222200.

octanoyl-[acyl-carrier protein] biosynthesis (mitochondria, yeast)
- 3 H+ + 2 NADPH + a malonyl-[acp] + a 3-oxohexanoyl-[acp] → H2O + 2 NADP+ + CO2 + a soluble [acyl-carrier protein] + a 3-oxooctanoyl-[acp] in the cytosol. RXN-14972, no gene assigned.
- 2 H+ + 2 NADPH + a 3-oxooctanoyl-[acp] → H2O + 2 NADP+ + an octanoyl-[acp] in the cytosol. RXN-14973, no gene assigned.

beta-alanine biosynthesis II
- ATP + CoA + propanoate → AMP + diphosphate + propanoyl-CoA in the cytosol. Propanoate:CoA ligase (AMP-forming) (EC 6.2.1.17), encoded by G_PHVUL.009G191300.

superpathway of hexitol degradation (bacteria)
- NAD+ + D-sorbitol 6-phosphate ⇌ H+ + NADH + keto-D-fructose 6-phosphate in the cytosol. D-glucitol-6-phosphate dehydrogenase (EC 1.1.1.140), encoded by G_PHVUL.004G122700.

L-tryptophan degradation VIII (to tryptophol)
- 2-oxoglutarate + L-tryptophan ⇌ L-glutamate + (indol-3-yl)pyruvate in the cytosol. L-Tryptophan:2-oxoglutarate aminotransferase (EC 2.6.1.27), encoded by G_PHVUL.003G203500 or G_PHVUL.009G175300 or G_PHVUL.005G173300 or G_PHVUL.002G059200.

trehalose biosynthesis VI
- D-glucopyranose + an NDP-alpha-D-glucose ⇌ H+ + a nucleoside diphosphate + alpha,alpha-trehalose in the cytosol. ADP-glucose:D-glucose 1-alpha-D-glucosyltransferase (EC 2.4.1.245), encoded by G_PHVUL.009G060600.

mandelate degradation I
- H2O + NAD+ + benzaldehyde ⇌ 2 H+ + NADH + benzoate in the cytosol. Benzaldehyde:NAD+ oxidoreductase (EC 1.2.1.28), encoded by G_PHVUL.L009143 or G_PHVUL.002G275200 or G_PHVUL.001G072600 or G_PHVUL.004G018000 or G_PHVUL.011G059400 or G_PHVUL.009G226700 or G_PHVUL.009G126400 or G_PHVUL.003G258500 or G_PHVUL.003G113500 or G_PHVUL.003G199100 or G_PHVUL.003G052500 or G_PHVUL.002G314000 or G_PHVUL.002G072100 or G_PHVUL.002G314100 or G_PHVUL.004G162300 or G_PHVUL.004G162200.
- H2O + NADP+ + benzaldehyde ⇌ 2 H+ + NADPH + benzoate in the cytosol. benzaldehyde:NADP+ oxidoreductase (EC 1.2.1.7), encoded by G_PHVUL.002G314000 or G_PHVUL.002G072100 or G_PHVUL.002G314100 or G_PHVUL.004G162300 or G_PHVUL.004G162200.

gluconeogenesis III
- H2O + D-glucopyranose 6-phosphate → phosphate + D-glucopyranose in the cytosol. D-Glucose-6-phosphate phosphohydrolase (EC 3.1.3.58), encoded by G_PHVUL.002G004200 or G_PHVUL.002G004300 or G_PHVUL.001G078300 or G_PHVUL.009G221900 or G_PHVUL.009G169900 or G_PHVUL.003G126200.

lipoate salvage II
- H+ + ATP + (R)-lipoate ⇌ diphosphate + (lipoyl)adenylate in the cytosol. ATP:lipoate adenylyltransferase, encoded by G_PHVUL.008G037200.

superpathway of L-arginine, putrescine, and 4-aminobutanoate degradation
- H2O + NAD+ + 4-aminobutanal → 2 H+ + NADH + 4-aminobutanoate in the cytosol. 4-aminobutanal:NAD+ 1-oxidoreductase (EC 1.2.1.19), encoded by G_PHVUL.003G196700 or G_PHVUL.009G182300.

glutathione-peroxide redox reactions
- H+ + NADPH + glutathione disulfide → NADP+ + 2 glutathione in the cytosol. glutathione:NADP+ oxidoreductase (EC 1.8.1.7), encoded by G_PHVUL.003G101900 or G_PHVUL.004G084094 or G_PHVUL.007G177200.

sucrose degradation V (sucrose alpha-glucosidase)
- ATP + beta-D-fructofuranose ⇌ H+ + ADP + beta-D-fructofuranose 1-phosphate in the cytosol. ATP:D-fructose 1-phosphotransferase (EC 2.7.1.3), encoded by G_PHVUL.007G154700 or G_PHVUL.007G154800.

L-phenylalanine biosynthesis II
- H+ + L-arogenate → H2O + CO2 + L-phenylalanine in the cytosol. L-Arogenate hydro-lyase (decarboxylating) (EC 4.2.1.91), encoded by G_PHVUL.003G079600 or G_PHVUL.005G115600 or G_PHVUL.005G127100 or G_PHVUL.011G090400 or G_PHVUL.011G071800 or G_PHVUL.006G149600 or G_PHVUL.006G149500.

volatile benzenoid biosynthesis I (ester formation)
- benzoyl-CoA + benzyl alcohol → CoA + benzylbenzoate in the cytosol. benzoyl-CoA:benzyl alcohol O-benzoyltransferase (EC 2.3.1.196), encoded by G_PHVUL.007G280800 or G_PHVUL.006G098700 or G_PHVUL.006G098300 or G_PHVUL.006G098500 or G_PHVUL.006G098600 or G_PHVUL.006G098800 or G_PHVUL.006G098400 or G_PHVUL.006G098900 or G_PHVUL.002G123400.

glucose and glucose-1-phosphate degradation
- H2O + alpha-D-glucopyranose 1-phosphate → phosphate + D-glucopyranose in the cytosol. D-Glucose-1-phosphate phosphohydrolase (EC 3.1.3.10), encoded by G_PHVUL.002G004200 or G_PHVUL.002G004300 or G_PHVUL.001G078300 or G_PHVUL.009G221900 or G_PHVUL.009G169900 or G_PHVUL.003G126200.

sphingosine and sphingosine-1-phosphate metabolism
- H+ + NADPH + (2E)-hexadecenoyl-CoA → NADP+ + palmitoyl-CoA in the cytosol. trans-Hexadec-2-enoyl-CoA reductase (EC 1.3.1.8), encoded by G_PHVUL.008G208700.

glycine betaine degradation I
- L-serine ⇌ H2O + 2-aminoprop-2-enoate in the cytosol. L-Serine hydro-lyase (deaminating), encoded by G_PHVUL.002G288200.

pyruvate fermentation to hexanol (engineered)
- (S)-3-hydroxyhexanoyl-CoA ⇌ H2O + trans-hex-2-enoyl-CoA in the cytosol. (S)-Hydroxyhexanoyl-CoA hydro-lyase (EC 4.2.1.17), encoded by G_PHVUL.003G115100 or G_PHVUL.004G164800 or G_PHVUL.003G096500 or G_PHVUL.003G096400.

glutathione degradation (DUG pathway-yeast)
- H2O + glutathione → L-glutamate + L-cysteinylglycine in the cytosol. glutathione hydralase (periplasmic) (EC 3.4.19.13), encoded by G_PHVUL.004G173700 or G_PHVUL.001G249200.

One carbon pool by folate
- ATP + a (6S)-5-formyltetrahydrofolate → ADP + phosphate + a 5,10-methenyltetrahydrofolate in the cytosol. 5-FORMYL-THF-CYCLO-LIGASE-RXN (EC 6.3.3.2), encoded by G_PHVUL.003G044600 or G_PHVUL.009G183500 or G_PHVUL.005G107300.

UDP-N-acetyl-D-galactosamine biosynthesis II
- N-acetyl-D-glucosamine 6-phosphate → N-acetyl-alpha-D-glucosamine 1-phosphate in the cytosol. N-Acetyl-D-glucosamine 1-phosphate 1,6-phosphomutase (EC 5.4.2.3), encoded by G_PHVUL.002G003600.

Glutathione metabolism
- 2 H2O + ATP + 5-oxo-L-proline → H+ + ADP + phosphate + L-glutamate in the cytosol. 5-OXOPROLINASE-ATP-HYDROLYSING-RXN (EC 3.5.2.9), encoded by G_PHVUL.002G211700.

octane oxidation
- ATP + CoA + octanoate → AMP + diphosphate + octanoyl-CoA in the cytosol. fatty-acid--CoA ligase (octanoate), peroxisomal (EC 6.2.1.3), encoded by G_PHVUL.006G213700 or G_PHVUL.006G122900 or G_PHVUL.003G111400 or G_PHVUL.003G251300.

assimilatory sulfate reduction III
- 2 H+ + AMP + sulfite + an oxidized thioredoxin ⇌ adenosine 5'-phosphosulfate + a reduced thioredoxin in the cytosol. AMP,sulfite:thioredoxin-disulfide oxidoreductase (adenosine-5'-phosphosulfate-forming) (EC 1.8.4.10), encoded by G_PHVUL.003G079800 or G_PHVUL.006G149200.

L-ascorbate degradation V
- H+ + hydrogen peroxide + L-ascorbate → 2 H2O + L-dehydro-ascorbate in the cytosol. L-Ascorbate:hydrogen-peroxide oxidoreductase (EC 1.11.1.11), encoded by G_PHVUL.009G093000 or G_PHVUL.009G126500 or G_PHVUL.011G071300 or G_PHVUL.011G035000 or G_PHVUL.008G176700 or G_PHVUL.002G107000 or G_PHVUL.002G104700.

sciadonate biosynthesis
- H+ + linoleoyl-CoA + malonyl-CoA → CoA + CO2 + (11Z,14Z)-3-oxoicosadienoyl-CoA in the cytosol. RXN-16094 (EC 2.3.1.199), no gene assigned.

sporopollenin precursors biosynthesis
- H2O + lauroyl-CoA → H+ + CoA + laurate in the cytosol. fatty-acid-CoA thioesterase (dodecanoate) (EC 3.1.2.2), encoded by G_PHVUL.008G050200 or G_PHVUL.008G065700 or G_PHVUL.008G073300 or G_PHVUL.008G263600 or G_PHVUL.009G160000 or G_PHVUL.003G058900 or G_PHVUL.010G148100 or G_PHVUL.010G093700 or G_PHVUL.010G098200.

ammonia assimilation cycle III
- ATP + L-glutamate + ammonium → H+ + ADP + phosphate + L-glutamine in the cytosol. L-Glutamate:ammonia ligase (ADP-forming) (EC 6.3.1.2), encoded by G_PHVUL.008G237400 or G_PHVUL.008G237500 or G_PHVUL.004G148300 or G_PHVUL.007G152500 or G_PHVUL.001G229500 or G_PHVUL.006G155800.

sulfite oxidation IV
- H2O + oxygen + sulfite → hydrogen peroxide + sulfate in the cytosol. Sulfite:oxygen oxidoreductase (EC 1.8.3.1), encoded by G_PHVUL.004G054200.

gamma-linolenate biosynthesis II (animals)
- ATP + CoA + linoleate → AMP + diphosphate + linoleoyl-CoA in the cytosol. RXN-9673 (EC 6.2.1.3), encoded by G_PHVUL.002G297800 or G_PHVUL.002G164000 or G_PHVUL.006G005500 or G_PHVUL.006G057300 or G_PHVUL.006G005400 or G_PHVUL.007G212500 or G_PHVUL.007G054900 or G_PHVUL.008G163100 or G_PHVUL.008G115400 or G_PHVUL.011G049400 or G_PHVUL.011G020200 or G_PHVUL.009G124800 or G_PHVUL.003G010600 or G_PHVUL.003G036600 or G_PHVUL.010G148300.

flavin biosynthesis III (fungi)
- 3 H2O + GTP → 2 H+ + diphosphate + formate + 2,5-diamino-6-(5-phospho-D-ribosylamino)pyrimidin-4(3H)-one in the cytosol. GTP 7,8-8,9-dihydrolase (pyrophosphate-forming) (EC 3.5.4.25), encoded by G_PHVUL.006G204200 or G_PHVUL.002G260600 or G_PHVUL.002G210900 or G_PHVUL.L002143.

L-rhamnose degradation II
- H2O + NADP+ + (S)-lactaldehyde ⇌ 2 H+ + NADPH + (S)-lactate in the cytosol. NADP+ L-lactaldehyde dehydrogenase (EC 1.2.1.-), encoded by G_PHVUL.002G314000 or G_PHVUL.002G072100 or G_PHVUL.002G314100 or G_PHVUL.004G162300 or G_PHVUL.004G162200.

superpathway of testosterone and androsterone degradation
- an oxidized electron carrier + 5alpha-androstane-3,17-dione ⇌ a reduced two electron carrier + androst-4-ene-3,17-dione in the cytosol. 17beta-hydroxysteroid:NADP+ 17-oxidoreductase (EC 1.3.99.5), encoded by G_PHVUL.002G329000.

D-serine metabolism
- D-serine → H2O + 2-aminoprop-2-enoate in the cytosol. RXN-15581, encoded by G_PHVUL.002G288200.

superpathway of ammonia assimilation (plants)
- 2 H+ + 2-oxoglutarate + L-glutamine + 2 a reduced ferredoxin [iron-sulfur] cluster → 2 L-glutamate + 2 an oxidized ferredoxin [iron-sulfur] cluster in the cytosol. L-glutamate:ferredoxin oxidoreductase (transaminating) (EC 1.4.7.1), encoded by G_PHVUL.001G123900.

superpathway of mycolate biosynthesis
- NAD+ + an arachidoyl-[acp] ⇌ H+ + NADH + a (2E)-icos-2-enoyl-[acp] in the cytosol. trans-eicos-2-enoyl-[acyl-carrier protein] reductase (NADPH, B-specific) (EC 1.3.1.9), encoded by G_PHVUL.006G205400 or G_PHVUL.008G134300 or G_PHVUL.011G030400.

alliin metabolism
- H2O + 2-aminoprop-2-enoate → pyruvate + ammonium in the cytosol. 2-Aminoacrylate aminohydrolase, no gene assigned.

juvenile hormone III biosynthesis I
- H+ + NADPH + (2E,6E)-farnesal → NADP+ + (2E,6E)-farnesol in the cytosol. 2-trans,6-trans-farnesol:NADP+ 1-oxidoreductase (EC 1.1.1.216), no gene assigned.

pyridoxal 5'-phosphate biosynthesis II
- L-glutamine + aldehydo-D-ribose 5-phosphate + D-glyceraldehyde 3-phosphate → H+ + 3 H2O + phosphate + L-glutamate + pyridoxal 5'-phosphate in the cytosol. D-ribose 5-phosphate,D-glyceraldehyde 3-phosphate pyridoxal 5'-phosphate-lyase (EC 4.3.3.6), encoded by G_PHVUL.006G171100 or G_PHVUL.010G001900.

pentose phosphate pathway (non-oxidative branch)
- D-sedoheptulose 7-phosphate + D-glyceraldehyde 3-phosphate ⇌ beta-D-fructofuranose 6-phosphate + D-erythrose 4-phosphate in the cytosol. Sedoheptulose-7-phosphate:D-glyceraldehyde-3-phosphate (EC 2.2.1.2), encoded by G_PHVUL.003G218000 or G_PHVUL.008G003600 or G_PHVUL.007G006600 or G_PHVUL.002G281000.

superpathway of guanine and guanosine salvage
- ATP + guanosine → H+ + ADP + GMP in the cytosol. ATP:inosine 5'-phosphotransferase (EC 2.7.1.73), no gene assigned.

Riboflavin metabolism
- H2O + FMN → phosphate + riboflavin in the cytosol. Riboflavin-5-phosphate phosphohydrolase (acid optimum) (EC 3.1.3.102), encoded by G_PHVUL.008G055700.

choline biosynthesis I
- H2O + phosphocholine → phosphate + choline in the cytosol. Phosphocholine phosphohydrolase (EC 3.1.3.75), encoded by G_PHVUL.010G140900 or G_PHVUL.010G141200 or G_PHVUL.010G140800 or G_PHVUL.010G141050 or G_PHVUL.005G160800 or G_PHVUL.005G160900 or G_PHVUL.002G304600.

phytol salvage pathway
- CTP + phytol → H+ + CDP + phytyl monophosphate in the cytosol. CTP:phytol O-phosphotransferase (EC 2.7.1.182), encoded by G_PHVUL.007G144700.

L-arginine biosynthesis II (acetyl cycle)
- L-glutamate + N-acetyl-L-ornithine → L-ornithine + N-acetyl-L-glutamate in the cytosol. N2-Acetyl-L-ornithine:L-glutamate N-acetyltransferase (EC 2.3.1.35), encoded by G_PHVUL.007G158000.

stigma estolide biosynthesis
- H2O + 1-[18-hydroxyoeoyl]-2-[18-hydroxy-lioleoyl]-sn-glycerol 3-phosphate ⇌ phosphate + 1-[18-hydroxyoeoyl]-2-[18-hydroxy-linoleoyl]-sn-glycerol in the cytosol. RXN-16121 (EC 3.1.3.4), encoded by G_PHVUL.002G033600 or G_PHVUL.006G072700 or G_PHVUL.001G021400 or G_PHVUL.001G171900 or G_PHVUL.001G200400 or G_PHVUL.007G164600 or G_PHVUL.007G032700 or G_PHVUL.007G032600 or G_PHVUL.007G160600 or G_PHVUL.008G008500 or G_PHVUL.011G072400 or G_PHVUL.009G064400 or G_PHVUL.003G218300 or G_PHVUL.003G031400.

L-serine biosynthesis II
- pyruvate + L-serine ⇌ L-alanine + hydroxypyruvate in the cytosol. L-Serine:pyruvate aminotransferase (EC 2.6.1.51), encoded by G_PHVUL.006G029100.

glycine biosynthesis IV
- L-threonine → glycine + acetaldehyde in the cytosol. L-Threonine acetaldehyde-lyase (EC 4.1.2.48, 4.1.2.5), encoded by G_PHVUL.L002060 or G_PHVUL.006G105400.

ascorbate recycling (cytosolic)
- 2 H+ + an oxidized electron carrier + 2 L-ascorbate → a reduced two electron carrier + 2 monodehydroascorbate radical in the cytosol. ascorbate oxidase, no gene assigned.

L-asparagine degradation III (mammalian)
- 2-oxoglutarate + L-aspartate ⇌ L-glutamate + oxaloacetate in the cytosol. L-Aspartate:2-oxoglutarate aminotransferase (EC 2.6.1.1), encoded by G_PHVUL.010G067200 or G_PHVUL.009G106800 or G_PHVUL.011G127800 or G_PHVUL.004G126400 or G_PHVUL.001G250600 or G_PHVUL.001G250500 or G_PHVUL.001G047001 or G_PHVUL.002G262100.

5-oxo-L-proline metabolism
- gamma-L-glutamyl 5-phosphate → H+ + phosphate + 5-oxo-L-proline in the cytosol. RXN-19022, no gene assigned.

lincomycin A biosynthesis
- keto-D-fructose 6-phosphate ⇌ beta-D-fructofuranose 6-phosphate in the cytosol. RXN-14812, no gene assigned.

superpathway of L-asparagine biosynthesis
- H2O + ATP + L-aspartate + L-glutamine → H+ + L-glutamate + AMP + diphosphate + L-asparagine in the cytosol. L-aspartate:L-glutamine amido-ligase (AMP-forming) (EC 6.3.5.4), encoded by G_PHVUL.002G101900 or G_PHVUL.006G069300 or G_PHVUL.001G252200 or G_PHVUL.008G259900.

methylgallate degradation
- H+ + oxaloacetate → pyruvate + CO2 in the cytosol. Oxaloacetate carboxy-lyase (EC 4.1.1.112), encoded by G_PHVUL.003G106800 or G_PHVUL.008G054050 or G_PHVUL.006G196200 or G_PHVUL.010G094700 or G_PHVUL.010G041000 or G_PHVUL.008G068700 or G_PHVUL.010G145500 or G_PHVUL.009G111500 or G_PHVUL.005G166400 or G_PHVUL.004G170800 or G_PHVUL.007G140600 or G_PHVUL.002G309600.

L-lysine biosynthesis VI
- 2-oxoglutarate + L,L-diaminopimelate ⇌ H+ + H2O + L-glutamate + (S)-2,3,4,5-tetrahydrodipicolinate in the cytosol. LL-2,6-diaminoheptanedioate:2-oxoglutarate aminotransferase (EC 2.6.1.83), encoded by G_PHVUL.008G169600 or G_PHVUL.002G217100.

sulfite oxidation II
- H+ + ADP + sulfate ⇌ phosphate + adenosine 5'-phosphosulfate in the cytosol. ADP:sulfate adenylyltransferase (EC 2.7.7.5), encoded by G_PHVUL.002G062701.

glycogen biosynthesis III (from alpha-maltose 1-phosphate)
- H2O + alpha,alpha-trehalose 6-phosphate → phosphate + alpha,alpha-trehalose in the cytosol. Trehalose-6-phosphate phosphohydrolase (EC 3.1.3.12), encoded by G_PHVUL.010G112900 or G_PHVUL.003G016300 or G_PHVUL.003G150400 or G_PHVUL.003G053000 or G_PHVUL.003G218200 or G_PHVUL.003G198800 or G_PHVUL.009G180300 or G_PHVUL.009G029800 or G_PHVUL.009G054400 or G_PHVUL.005G008300 or G_PHVUL.005G164600 or G_PHVUL.011G006000 or G_PHVUL.008G172400 or G_PHVUL.001G251300 or G_PHVUL.002G254600.

putrescine degradation IV
- H2O + oxygen + putrescine → ammonium + hydrogen peroxide + 4-aminobutanal in the cytosol. Putrescine:oxygen oxidoreductase (deaminating) (EC 1.4.3.10), encoded by G_PHVUL.003G106200 or G_PHVUL.007G056600.

Flavonoid biosynthesis
- 4 H+ + NADPH + 3 malonyl-CoA + (E)-4-coumaroyl-CoA → H2O + 4 CoA + NADP+ + 3 CO2 + isoliquiritigenin in the cytosol. malonyl-CoA:4-coumaroyl-CoA malonyltransferase (cyclizing, reducing) (EC 2.3.1.170), encoded by G_PHVUL.009G207701 or G_PHVUL.009G207800 or G_PHVUL.008G015800 or G_PHVUL.008G287300 or G_PHVUL.008G287200 or G_PHVUL.007G253700.

resveratrol biosynthesis
- 3 H+ + 3 malonyl-CoA + (E)-4-coumaroyl-CoA → 4 CoA + 4 CO2 + trans-resveratrol in the cytosol. Malonyl-CoA:4-coumaroyl-CoA malonyltransferase (cyclizing) (EC 2.3.1.95), no gene assigned.

chalcone 2'-O-glucoside biosynthesis
- UDP-alpha-D-glucose + naringenin chalcone → UDP + chalcone 2'-O-glucoside in the cytosol. rxn07803, encoded by G_PHVUL.003G046900.

echinatin biosynthesis
- oxygen + (2S)-liquiritigenin → H2O + 2-hydroxyliquiritigenin in the cytosol. RXN-19660 (EC 1.14.14.162), no gene assigned.

Stilbenoid, diarylheptanoid and gingerol biosynthesis
- 2 S-adenosyl-L-methionine + trans-resveratrol → 2 S-adenosyl-L-homocysteine + 2 H+ + pterostilbene in the cytosol. S-adenosyl-L-methionine:trans-resveratrol 3,5-O-dimethyltransferase, encoded by G_PHVUL.011G122200.

aurone biosynthesis
- UDP-alpha-D-glucose + naringenin chalcone → H+ + UDP + 2',4,4',6'-tetrahydroxychalcone 4'-O-β-D-glucoside in the cytosol. RXN-8453, encoded by G_PHVUL.004G104100.
- oxygen + 2',4,4',6'-tetrahydroxychalcone 4'-O-β-D-glucoside → H2O + aureusidin 6-O-glucoside in the cytosol. RXN-8454, encoded by G_PHVUL.006G188500.

luteolin biosynthesis
- oxygen + (2S)-naringenin → H+ + H2O + (2S)-eriodictyol in the cytosol. RXN-7652, encoded by G_PHVUL.003G185500.
- oxygen + 2-oxoglutarate + (2S)-eriodictyol → H2O + CO2 + succinate + luteolin in the cytosol. flavanone,2-oxoglutarate:oxygen oxidoreductase (dehydrating), encoded by G_PHVUL.003G261900.

leucodelphinidin biosynthesis
- oxygen + (2S)-eriodictyol → H2O + (2S)-dihydrotricetin in the cytosol. flavanone,NADPH:oxygen oxidoreductase, encoded by G_PHVUL.006G015400.
- oxygen + 2-oxoglutarate + (2S)-dihydrotricetin → CO2 + succinate + (+)-dihydromyricetin in the cytosol. flavanone,2-oxoglutarate:oxygen oxidoreductase (3-hydroxylating), encoded by G_PHVUL.003G261900.

luteolinidin 5-O-glucoside biosynthesis
- 2 H+ + NADPH + (2S)-eriodictyol → NADP+ + luteoforol in the cytosol. (2S)-flavan-4-ol:NADP+ 4-oxidoreductase (EC 1.1.1.234), no gene assigned.

apigeninidin 5-O-glucoside biosynthesis
- H+ + NADPH + (2S)-naringenin → NADP+ + apiforol in the cytosol. (2S)-flavan-4-ol:NADP+ 4-oxidoreductase (EC 1.1.1.234), no gene assigned.

flavonol biosynthesis
- oxygen + (+)-dihydrokaempferol → H+ + H2O + (+)-taxifolin in the cytosol. flavonoid,NADPH:oxygen oxidoreductase (3'-hydroxylating) (EC 1.14.14.82), no gene assigned.
- 2 oxygen + (+)-dihydrokaempferol → H+ + 2 H2O + (+)-dihydromyricetin in the cytosol. flavanone,NADPH:oxygen oxidoreductase (EC 1.14.14.81), no gene assigned.